AGORA 1.03 Clostridium clostridioforme CM201: genome-scale metabolic model of Clostridium clostridioforme CM201
AGORA reconstructs the metabolism of human gut microbes semi-automatically (Magnusdottir et al. 2017, PMID 27893703).

The model has 1362 reactions, 1147 metabolites and 1276 genes. Metabolites by compartment: cytosol 980, extracellular space 167.

Subsystems (reactions, genes):
- Transport, extracellular: 176, 281
- Exchange/demand reaction: 176, 120
- Glycerophospholipid metabolism: 121, 29
- Fatty acid synthesis: 102, 17
- Nucleotide interconversion: 68, 58
- Cell wall biosynthesis: 48, 25
- Vitamin B12 metabolism: 33, 41
- Glycolysis/gluconeogenesis: 32, 66
- Valine, leucine, and isoleucine metabolism: 28, 29
- Pyruvate metabolism: 24, 38
- Pyrimidine synthesis: 24, 21
- Starch and sucrose metabolism: 23, 30
- Pentose phosphate pathway: 23, 64
- Arginine and proline metabolism: 22, 40
- Folate metabolism: 22, 19
- NAD metabolism: 21, 19
- Glycine, serine, alanine, and threonine metabolism: 19, 44
- Pentose and glucuronate interconversions: 18, 33
- Aminosugar metabolism: 18, 25
- Methionine and cysteine metabolism: 18, 32
- Peptide metabolism: 18, 5
- Pyrimidine catabolism: 17, 13
- Fructose and mannose metabolism: 16, 27
- Terpenoid backbone biosynthesis: 14, 10
- Vitamin B2 metabolism: 13, 18
- Citric acid cycle: 13, 18
- Ubiquinone and other terpenoid-quinone biosynthesis: 12, 0
- Phenylalanine metabolism: 12, 21
- Purine catabolism: 11, 24
- Tryptophan metabolism: 11, 13
- Purine synthesis: 11, 11
- Histidine metabolism: 11, 13
- CoA synthesis: 10, 10
- Alanine and aspartate metabolism: 10, 21
- Glyoxylate and dicarboxylate metabolism: 10, 13
- Vitamin B6 metabolism: 9, 17
- Thiamine metabolism: 9, 13
- Glutamate metabolism: 9, 22
- Lysine metabolism: 8, 14
- Propanoate metabolism: 8, 15
- Fatty acid oxidation: 8, 7
- Galactose metabolism: 8, 14
- Urea cycle: 7, 16
- Tyrosine metabolism: 6, 9
- Inositol phosphate metabolism: 6, 3
- Butanoate metabolism: 6, 10
- Reactions with no subsystem: 6, 30
- Plant polysaccharide degradation: 6, 13
- Nucleotide salvage pathway: 4, 3
- Bile acid metabolism: 4, 1
- Lipopolysaccharide biosynthesis: 4, 7
- Unassigned: 4, 7
- Glutathione metabolism: 3, 6
- Heme synthesis: 3, 3
- Cholesterol metabolism: 3, 2
- Ascorbate and aldarate metabolism: 3, 6
- Sulfur metabolism: 3, 10
- beta-Alanine metabolism: 2, 2
- Biotin metabolism: 2, 9
- Others: 2, 1
- Nucleotide sugar metabolism: 2, 4
- Squalene and cholesterol synthesis: 2, 3
- Naphthalene degradation: 2, 3
- ROS detoxification: 2, 4
- Aminobenzoate degradation: 1, 1
- Methane metabolism: 1, 2
- Benzoate degradation: 1, 2
- tRNA Charging: 1, 1
- Tetrahydrobiopterin metabolism: 1, 3
- Taurine and hypotaurine metabolism: 1, 1
- O-Glycan degradation: 1, 3
- Nitrogen metabolism: 1, 1
- Oxidative phosphorylation: 1, 1
- Miscellaneous: 1, 0
- Vitamin A metabolism: 1, 5
- Lipoate metabolism: 1, 1
- Carbon fixation in photosynthetic organisms: 1, 2
- Biosynthesis of siderophore group nonribosomal peptides: 1, 1
- Selenoamino acid metabolism: 1, 2
- Bile acid synthesis: 1, 5

Biomass reaction biomass201: 0.0079397 10-Formyltetrahydrofolate + 0.0079397 2-Demethylmenaquinone 8 + 0.0079397 5-Methyltetrahydrofolate + 0.0079397 acyl carrier protein + 0.0018061 Peptidoglycan polymer (n subunits) + 0.0079397 Adenosylcobalamin + 0.0018061 Anteisoheptadecanoyllipoteichoic acid (n=24), linked, unsubstituted + 0.0018061 Anteisoheptadecanoyllipoteichoic acid (n=24), linked, N-acetyl-D-glucosamine + 0.0018061 Anteisoheptadecanoyllipoteichoic acid (n=24), linked, D-alanine substituted + 0.0018061 Anteisoheptadecanoyllipoteichoic acid (n=24), linked, glucose substituted + 0.26756 L-alanine + 0.0079397 S-Adenosyl-L-methionine + 0.1934 L-argininium(1+) + 0.14833 L-asparagine + 0.14833 L-aspartate(1-) + 41.2914 ATP + 0.0079397 calcium(2+) + 0.0079397 Chloride + 0.0085871 cardiolipin (tetraoctadecanoyl, n-C18:0) + 0.0085871 cardiolipin (14-methyl-hexadecanoyl, anteiso-C17) + 0.0085871 cardiolipin (15-methyl-hexadecanoyl, iso-C17) + 0.0079397 Coenzyme A + 0.0079397 Co2+ + 0.026124 CTP + 0.0079397 Cu2+ + 0.056954 L-cysteine + 0.013663 dATP + 0.013211 dCTP + 0.013211 dGTP + DNA replication + 0.013663 dTTP + 0.0079397 Flavin adenine dinucleotide oxidized + 0.0079397 Fe2+ + 0.0079397 Fe3+ + 0.26101 L-glutamine + 0.26101 L-glutamate(1-) + 0.40933 Glycine + 0.0018061 glycerol teichoic acid (n=45), linked, unsubstituted + 0.0018061 glycerol teichoic acid (n=45), linked, D-ala substituted + 0.0018061 glycerol teichoic acid (n=45), linked, glucose substituted + 0.0079397 Reduced glutathione + 0.042403 GTP + 41.257 proton + 0.081948 L-histidine + 0.0018061 Isoheptadecanoyllipoteichoic acid (n=24), linked, unsubstituted + 0.0018061 Isoheptadecanoyllipoteichoic acid (n=24), linked, N-acetyl-D-glucosamine + 0.0018061 Isoheptadecanoyllipoteichoic acid (n=24), linked, D-alanine substituted + 0.0018061 Isoheptadecanoyllipoteichoic acid (n=24), linked, glucose substituted + 0.27043 L-isoleucine + 0.0079397 potassium + 0.34746 L-leucine + 0.3237 L-lysinium(1+) + 0.1135 L-methionine + 0.0079397 magnesium + 0.0079397 Mn2+ + 0.0079397 Menaquinone 8 + 0.0079397 Nicotinamide adenine dinucleotide + 0.0079397 Nicotinamide adenine dinucleotide phosphate + 0.0085871 phosphatidylethanolamine (dioctadecanoyl, n-C18:0) + 0.0085871 Phosphatidylethanolamine (14-methyl-hexadecanoyl, anteiso-C17) + 0.0085871 Phosphatidylethanolamine (15-methyl-hexadecanoyl, iso-C17) + 0.0085871 Phosphatidylglycerol (dioctadecanoyl, n-C18:0) + 0.0085871 Phosphatidylglycerol (14-methyl-hexadecanoyl, anteiso-C17) + 0.0085871 Phosphatidylglycerol (15-methyl-hexadecanoyl, iso-C17) + 0.17619 L-phenylalanine + 0.0079397 Protoheme + 0.16103 L-proline + Protein biosynthesis + 0.0079397 Putrescine + 0.0079397 Pyridoxal 5-phosphate + 0.0079397 Ubiquinone-8 + 0.0079397 Riboflavin + RNA transcription + 0.21675 L-serine + 0.0079397 Siroheme + 0.0079397 sulfate + 0.0079397 Spermidine + 0.0018061 Stearoyllipoteichoic acid (n=24), linked, unsubstituted + 0.0018061 Stearoyllipoteichoic acid (n=24), linked, N-acetyl-D-glucosamine + 0.0018061 Stearoyllipoteichoic acid (n=24), linked, D-alanine substituted + 0.0018061 Stearoyllipoteichoic acid (n=24), linked, glucose substituted + 0.0018061 minor teichoic acid (acetylgalactosamine glucose phosphate, n=30) + 0.0079397 5,6,7,8-Tetrahydrofolate + 0.0079397 Thiamine diphosphate + 0.18684 L-threonine + 0.054496 L-tryptophan + 0.11104 L-tyrosine + 0.0018061 Undecaprenyl diphosphate + 0.028225 UTP + 0.30772 L-valine + 0.0079397 Zinc => 0.0072242 Peptidoglycan polymer (n-1 subunits) + 41.257 ADP + 0.0079397 apoprotein + Produced biomass + 0.0079397 Cobinamide + 0.0079397 5,6-Dimethylbenzimidazole + 45.354 Water + 41.2491 hydrogenphosphate + 0.18489 Diphosphate